# De Novo Triacylglycerol Biosynthesis TG(a-25:0/10:0/14:0) (SMP0038738, PW039642)

Organism: Homo sapiens
Category: Metabolite Pathway / Metabolic

## Description
A triglyceride (TG, triacylglycerol, TAG, or triacylglyceride) is an ester derived from glycerol and three fatty acids. Triglycerides are the main constituents of body fat in humans and other animals, as well as vegetable fat. They are also present in the blood to enable the bidirectional transference of adipose fat and blood glucose from the liver, and are a major component of human skin oils. (Wikipedia) De novo biosynthesis of triglycerides is also known as the phosphatidic acid pathway, and it is mainly associated with the liver and adipose tissue. All membrane-localized enzymes are coloured dark green in the image. First, dihydroxyacetone phosphate (or glycerone phosphate) from glycolysis is used by the cytosolic enzyme glycerol-3-phosphate dehydrogenase [NAD(+)] to synthesize sn-glycerol 3-phosphate. Second, the mitochondrial outer membrane enzyme glycerol-3-phosphate acyltransferase esterifies an acyl-group to the sn-1 position of sn-glycerol 3-phosphate to form 1-acyl-sn-glycerol 3-phosphate (lysophosphatidic acid or LPA). The next three steps are localized to the endoplasmic reticulum membrane. The enzyme 1-acyl-sn-glycerol-3-phosphate acyltransferase converts LPA into phosphatidic acid (1,2-diacyl-sn-glycerol 3-phosphate) by esterifying an acyl-group to the sn-2 position of the glycerol backbone. Next, magnesium-dependent phosphatidate phosphatase catalyzes the conversion of phosphatidic acid into diacylglycerol. Last, the enzyme diacylglycerol O-acyltransferase synthesizes triacylglycerol from diacylglycerol and a fatty acyl-CoA.

## Reactions
1. NADH + Dihydroxyacetone phosphate + Hydrogen Ion => NAD + Glycerol 3-phosphate; catalyst: Glycerol-3-phosphate dehydrogenase [NAD(+)], cytoplasmic (GPD1)
2. Anteisopentacosanoyl-CoA + Glycerol 3-phosphate => Coenzyme A + LPA(a-25:0/0:0); catalyst: Glycerol-3-phosphate acyltransferase 1, mitochondrial (GPAM)
3. LPA(a-25:0/0:0) + Decanoyl-CoA => Coenzyme A + PA(a-25:0/10:0); catalyst: 1-acyl-sn-glycerol-3-phosphate acyltransferase alpha (AGPAT1)
4. Water + PA(a-25:0/10:0) => DG(a-25:0/10:0/0:0) + Phosphate; catalyst: Phosphatidate phosphatase LPIN1 (LPIN1)
5. DG(a-25:0/10:0/0:0) + Tetradecanoyl-CoA => Coenzyme A + TG(a-25:0/10:0/14:0); catalyst: Diacylglycerol O-acyltransferase 1 (DGAT1)

## Linked pathways
Glycolysis via Dihydroxyacetone phosphate

## Proteins
Glycerol-3-phosphate acyltransferase 1, mitochondrial (GPAM, Q9HCL2); Glycerol-3-phosphate dehydrogenase [NAD(+)], cytoplasmic (GPD1, P21695); 1-acyl-sn-glycerol-3-phosphate acyltransferase alpha (AGPAT1, Q99943); Diacylglycerol O-acyltransferase 1 (DGAT1, O75907); Phosphatidate phosphatase LPIN1 (LPIN1, Q14693)

## Metabolites
Anteisopentacosanoyl-CoA; Coenzyme A; DG(a-25:0/10:0/0:0); Decanoyl-CoA; Dihydroxyacetone phosphate; Glycerol 3-phosphate; Hydrogen Ion; LPA(a-25:0/0:0); NAD; NADH; PA(a-25:0/10:0); Phosphate; TG(a-25:0/10:0/14:0); Tetradecanoyl-CoA; Water

## References
PMID 18238778, PMID 21873652, PMID 16214399, PMID 8944226, PMID 24549054, PMID 7772607, PMID 14702039, PMID 17974005